1263013.0 (lanl/friendlyNets): Glycolysis / Gluconeogenesis
Organism: Firmicutes bacterium CAG:240
10 reactions and 11 genes.
The model file names no subsystems; reactions are grouped by the subsystem or pathway that their identifiers have in BiGG, VMH, KEGG or MetaCyc, so a group may be only a fragment of its pathway.

1. D-Glyceraldehyde-3-phosphate:NAD+ oxidoreductase(phosphorylating) (rxn00781_c0), EC 1.2.1.12, 1.2.1.59
   Glyceraldehyde3-phosphate + NAD + Phosphate <-> 1,3-Bisphospho-D-glycerate + NADH + H+  (cytosol)
   Genes: CDB44107.1

2. ATP:3-phospho-D-glycerate 1-phosphotransferase (rxn01100_c0), EC 2.7.2.3
   3-Phosphoglycerate + ATP <-> ADP + 1,3-Bisphospho-D-glycerate  (cytosol)
   Genes: CDB43498.1

3. GTP:oxaloacetate carboxy-lyase (adding GTP;phosphoenolpyruvate-forming) (rxn00305_c0), EC 4.1.1.32
   Oxaloacetate + GTP -> Phosphoenolpyruvate + CO2 + GDP  (cytosol)
   Genes: CDB43234.1

4. 2-phospho-D-glycerate hydro-lyase (phosphoenolpyruvate-forming) (rxn00459_c0), EC 4.2.1.11
   2-Phospho-D-glycerate <-> H2O + Phosphoenolpyruvate  (cytosol)
   Genes: CDB43495.1 or CDB43786.1

5. beta-D-Glucose 6-phosphate ketol-isomerase (rxn02380_c0), EC 5.3.1.9
   beta-D-Glucose 6-phosphate <-> D-fructose-6-phosphate  (cytosol)
   Genes: CDB43050.1

6. (S)-Lactate:NAD+ oxidoreductase (rxn00499_c0), EC 1.1.1.27
   NAD + L-Lactate <-> NADH + Pyruvate + H+  (cytosol)
   Genes: CDB43501.1

7. D-glyceraldehyde-3-phosphate aldose-ketose-isomerase (rxn00747_c0), EC 5.3.1.1
   Glyceraldehyde3-phosphate <-> Glycerone-phosphate  (cytosol)
   Genes: CDB43497.1

8. 2-Phospho-D-glycerate 2,3-phosphomutase (rxn01106_c0), EC 5.4.2.1, 5.4.2.11, 5.4.2.12
   2-Phospho-D-glycerate <-> 3-Phosphoglycerate  (cytosol)
   Genes: CDB43496.1

9. Ethanol:NAD+ oxidoreductase (rxn00543_c0), EC 1.1.1.1, 1.1.1.71
   Ethanol + NAD <-> NADH + H+ + Acetaldehyde  (cytosol)
   Genes: CDB43914.1

10. D-glucose 1-epimerase (rxn01171_c0), EC 5.1.3.3
   D-Glucose <-> beta-D-Glucose  (cytosol)
   Genes: CDB44071.1

Genes: CDB44107.1, CDB43234.1, CDB43050.1, CDB43501.1, CDB43497.1, CDB43498.1, CDB43496.1, CDB43914.1, CDB43495.1, CDB43786.1, CDB44071.1